KBase model GCF_000737575.1: Thiamine metabolism
Organism: Synechococcus sp. KORDI-49
5 reactions and 4 genes.
The model file names no subsystems; reactions are grouped by the subsystem or pathway that their identifiers have in BiGG, VMH, KEGG or MetaCyc, so a group may be only a fragment of its pathway.

1. glycine oxidase (rxn07295_c0), EC 1.4.3.19
   Glycine => 3 H+ + Iminoglycine  (cytosol)
   Genes: KR49_RS07365
   KEGG R07463

2. 1-Deoxy-D-xylulose-5-phosphate pyruvate-lyase (carboxylating) (rxn03909_c0), EC 2.2.1.7
   Pyruvate + H+ + Glyceraldehyde3-phosphate => CO2 + 1-deoxy-D-xylulose5-phosphate  (cytosol)
   Genes: KR49_RS01545
   KEGG R05636

3. ATP:4-amino-2-methyl-5-phosphomethylpyrimidine phosphotransferase (rxn03108_c0), EC 2.7.4.7
   ATP + H+ + 4-Amino-5-phosphomethyl-2-methylpyrimidine => ADP + 4-Amino-2-methyl-5-diphosphomethylpyrimidine  (cytosol)
   KEGG R04509

4. 2-methyl-4-amino-5-hydroxymethylpyrimidine-diphosphate:4-methyl-5-(2-phosphoethyl)-thiazole 2-methyl-4-aminopyridine-5-methenyltransferase (rxn02305_c0), EC 2.5.1.3
   4-Methyl-5--2-phosphoethyl-thiazole + 4-Amino-2-methyl-5-diphosphomethylpyrimidine <=> PPi + Thiamine phosphate  (cytosol)
   Genes: KR49_RS12755
   KEGG R03223

5. ATP:thiamin-phosphate phosphotransferase (rxn00438_c0), EC 2.7.4.16
   ATP + H+ + Thiamine phosphate <=> ADP + TPP  (cytosol)
   Genes: KR49_RS08295
   KEGG R00617

Genes: KR49_RS12755, KR49_RS07365, KR49_RS01545, KR49_RS08295